glycogen degradation II in an organism or community that the file does not name
Subsystem of Mada106 (Talon-Jost/SynCom), a genome-scale metabolic model of an organism or community that the file does not name. It holds 21 reactions and 8 genes.

- Ribose 1-phosphate ⇌ ribose-5-phosphate in the cytosol. D-Ribose 1,5-phosphomutase (EC 5.4.2.2, 2.7.5.1), encoded by gnl_DSMZ_unitig_0_quiver_consensus_2275765_2274350 or gnl_DSMZ_unitig_0_quiver_consensus_2343976_2345406. MetaNetX MNXR106810.
- beta-D-Glucose + ATP → H+ + ADP + beta-D-Glucose 6-phosphate in the cytosol. ATP:beta-D-glucose 6-phosphotransferase (EC 2.7.1.1, 2.7.1.2), encoded by gnl_DSMZ_unitig_0_quiver_consensus_1349361_1350293 or gnl_DSMZ_unitig_0_quiver_consensus_1350302_1351264 or gnl_DSMZ_unitig_0_quiver_consensus_1507176_1506424 or gnl_DSMZ_unitig_0_quiver_consensus_1870085_1870753. KEGG R01600; MetaNetX MNXR107081.
- Glucose-1-phosphate ⇌ beta-D-Glucose 6-phosphate in the cytosol. alpha-D-glucose 1,6-phosphomutase (EC 5.4.2.2, 2.7.5.1), encoded by gnl_DSMZ_unitig_0_quiver_consensus_2275765_2274350 or gnl_DSMZ_unitig_0_quiver_consensus_2343976_2345406.
- alpha-D-Hexose 1-phosphate ⇌ alpha-D-Hexose 6-phosphate in the cytosol. alpha-D-Hexose 1-phosphate 1,6-phosphomutase (EC 5.4.2.2, 2.7.5.1), encoded by gnl_DSMZ_unitig_0_quiver_consensus_2275765_2274350 or gnl_DSMZ_unitig_0_quiver_consensus_2343976_2345406. KEGG R03319; MetaNetX MNXR108091.
- Phosphate + Starch → Glucose-1-phosphate + Amylose in the cytosol. 1,4-alpha-D-Glucan:orthophosphate alpha-D-glucosyltransferase (EC 2.4.1.1), encoded by gnl_DSMZ_unitig_0_quiver_consensus_869821_871905.
- Glucose-1-phosphate ⇌ D-glucose-6-phosphate in the cytosol. alpha-D-Glucose 1-phosphate 1,6-phosphomutase (EC 5.4.2.2, 2.7.5.1), encoded by gnl_DSMZ_unitig_0_quiver_consensus_2275765_2274350 or gnl_DSMZ_unitig_0_quiver_consensus_2343976_2345406. KEGG R08639; MetaNetX MNXR102548.
- Phosphate + branching glycogen ⇌ Glucose-1-phosphate + glycogen(n-1)branch in the cytosol. glycogen phosphorylase (EC 2.4.1.1), encoded by gnl_DSMZ_unitig_0_quiver_consensus_869821_871905.
- Maltose + Amylotriose ⇌ D-Glucose + Maltotetraose in the cytosol. Amylomaltase (maltotriose) (EC 2.4.1.25, 2.4.1.3), encoded by gnl_DSMZ_unitig_0_quiver_consensus_641648_643732. MetaNetX MNXR95800.
- D-Glucose + ATP → H+ + ADP + D-glucose-6-phosphate in the cytosol. ATP:D-glucose 6-phosphotransferase (EC 2.7.1.1, 2.7.1.2), encoded by gnl_DSMZ_unitig_0_quiver_consensus_1349361_1350293 or gnl_DSMZ_unitig_0_quiver_consensus_1350302_1351264 or gnl_DSMZ_unitig_0_quiver_consensus_1507176_1506424 or gnl_DSMZ_unitig_0_quiver_consensus_1870085_1870753. KEGG R00299; MetaNetX MNXR100612.
- Maltose + Maltotetraose ⇌ D-Glucose + Maltopentaose in the cytosol. Amylomaltase (maltotetraose) (EC 2.4.1.25, 2.4.1.3), encoded by gnl_DSMZ_unitig_0_quiver_consensus_641648_643732. MetaNetX MNXR95801.
- Maltose + Maltopentaose ⇌ D-Glucose + Maltohexaose in the cytosol. Amylomaltase (maltopentaose) (EC 2.4.1.25, 2.4.1.3), encoded by gnl_DSMZ_unitig_0_quiver_consensus_641648_643732. MetaNetX MNXR95802.
- Maltose + Maltohexaose ⇌ D-Glucose + Maltoheptaose in the cytosol. Amylomaltase (maltohexaose) (EC 2.4.1.25, 2.4.1.3), encoded by gnl_DSMZ_unitig_0_quiver_consensus_641648_643732. MetaNetX MNXR95803.
- Ribose 1-phosphate ⇌ alpha-D-Ribose 5-phosphate in the cytosol. D-Ribose 1,5-phosphomutase (EC 5.4.2.2, 2.7.5.1), encoded by gnl_DSMZ_unitig_0_quiver_consensus_2275765_2274350 or gnl_DSMZ_unitig_0_quiver_consensus_2343976_2345406.
- ATP + ALPHA-D-GLUCOSE → H+ + ADP + 6-O-phosphonato-alpha-D-glucopyranose in the cytosol. ATP:alpha-D-glucose 6-phosphotransferase (EC 2.7.1.1, 2.7.1.2), encoded by gnl_DSMZ_unitig_0_quiver_consensus_1349361_1350293 or gnl_DSMZ_unitig_0_quiver_consensus_1350302_1351264 or gnl_DSMZ_unitig_0_quiver_consensus_1507176_1506424 or gnl_DSMZ_unitig_0_quiver_consensus_1870085_1870753.
- Phosphate + Dextrin → Glucose-1-phosphate + Amylose in the cytosol. R06185 (EC 2.4.1.1), encoded by gnl_DSMZ_unitig_0_quiver_consensus_869821_871905.
- 26 H2O + starch (n=27, 3xalpha1-6, 23xalpha1-4)-e0 → 27 D-Glucose in the extracellular space. gamma-amylase (exo, acting on n=27 starch) (EC 3.2.1.3), no gene assigned.
- Maltotridecaose-e0 + 12 H2O → 13 D-Glucose in the extracellular space. gamma-amylase (exo, acting on maltotridecaose) (EC 3.2.1.3), no gene assigned.
- 10 H2O + Maltoundecaose-e0 → 11 D-Glucose in the extracellular space. gamma-amylase (exo, acting on Maltoundecaose) (EC 3.2.1.3), no gene assigned.
- 7 H2O + Maltooctaose-e0 → 8 D-Glucose in the extracellular space. gamma-amylase (exo, acting on Maltooctaose) (EC 3.2.1.3), no gene assigned.
- 5 H2O + Maltohexaose-e0 → 6 D-Glucose in the extracellular space. gamma-amylase (exo, acting on Maltohexaose) (EC 3.2.1.3), no gene assigned.
- 18 H2O + starch (n=19, 3xalpha1-6, 15xalpha1-4)-e0 → 19 D-Glucose in the extracellular space. gamma-amylase (exo, acting on n=19 starch) (EC 3.2.1.3), no gene assigned.

Genes: gnl_DSMZ_unitig_0_quiver_consensus_1349361_1350293, gnl_DSMZ_unitig_0_quiver_consensus_1350302_1351264, gnl_DSMZ_unitig_0_quiver_consensus_1507176_1506424, gnl_DSMZ_unitig_0_quiver_consensus_1870085_1870753, gnl_DSMZ_unitig_0_quiver_consensus_2275765_2274350, gnl_DSMZ_unitig_0_quiver_consensus_2343976_2345406, gnl_DSMZ_unitig_0_quiver_consensus_869821_871905, gnl_DSMZ_unitig_0_quiver_consensus_641648_643732